Path2Models BMID000000140328: Glycerolipid metabolism
Organism: Tropheryma whipplei (strain Twist)
1 reaction and 1 gene.
The model assigns no subsystems; reactions are grouped by the KEGG pathway of their KEGG reaction, so a group may be only a fragment of its pathway. Arrows are two-way because the pipeline did not curate directions.

reaction | equation | compartment | EC | gene rule | PMID
MNXR7806_i: acyl-CoA:1-acyl-sn-glycerol-3-phosphate 2-O-acyltransferase | a 1,2-diacylglycerol-3-phosphate + CoA <=> 1-acyl-sn-glycerol 3-phosphate + acyl-CoA | intracellular | 2.3.1.51 | TWT214 | -